Biotin metabolism in Streptococcus sp. 'group B'
Subsystem of 1319.3 (emmamglass/Bacterial_Pathogens_GENRE_Database), a genome-scale metabolic model of Streptococcus sp. 'group B'. It holds 3 reactions and 2 genes.
The model file names no subsystems; reactions are grouped by the subsystem or pathway that their identifiers have in BiGG, VMH, KEGG or MetaCyc, so a group may be only a fragment of its pathway.
The model names genes by KEGG entries, such as san:gbs0848. These are probably homologs, not this organism's own genes.

1. Biotin:CoA ligase (AMP-forming), EC 6.2.1.11, 6.3.4.10, 6.3.4.11
   BIOT + ATP => Biotinyl-5-AMP + PPi  (cytosol)
   Genes: san:gbs0848

2. Biotinyl-5'-AMP:apo-[carboxylase] ligase (AMP-forming), EC 6.3.4.10, 6.3.4.11, 6.3.4.15
   Apo-[carboxylase] + Biotinyl-5-AMP <=> AMP + 2 H+ + Holo-[carboxylase]  (cytosol)
   Genes: san:gbs0848

3. 6-Carboxyhyxanoate:CoA ligase (AMP-forming), EC 6.2.1.14
   Pimelate + ATP + CoA => Pimeloyl-CoA + PPi + AMP + H+  (cytosol)
   Genes: sgw:D7D53_08650